# Biosynthesis of amino acids - Agrobacterium vitis VAR03-1
KEGG pathway avf01230
Organism: Agrobacterium vitis VAR03-1 (Prokaryotes > Bacteria > Alphaproteobacteria > Agrobacterium)
Genes are placed on KEGG's reference pathway by orthology. The organism may not use every step.
Only part of this genome's gene assignments is listed here.
Class: Pathway map

This map presents a modular architecture of the biosynthesis pathways of twenty amino acids, which may be viewed as consisting of the core part and its extensions. The core part is the KEGG module for conversion of three-carbon compounds from glyceraldehyde-3P to pyruvate, together with the pathways around serine and glycine. This KEGG module is the most conserved one in the KEGG MODULE database and is found in almost all the completely sequenced genomes. The extensions are the pathways containing the reaction modules RM001, RM033, RM032, and RM002 for biosynthesis of branched-chain amino acids (left) and basic amino acids (bottom), and the pathways for biosynthesis of histidine and aromatic amino acids (top right). It is interesting to note that the so-called essential amino acids that cannot be synthesized in human and other organisms generally appear in these extensions. Furthermore, the bottom extension of basic amino acids appears to be most divergent containing multiple pathways for lysine biosynthesis and multiple gene sets for arginine biosynthesis.

## Valine/isoleucine biosynthesis, pyruvate => valine / 2-oxobutanoate => isoleucine (module M00019, complete in this genome)
Step 1: Pyruvate => (S)-2-Acetolactate. (S)-2-Acetolactate + CO2 <=> 2 Pyruvate (R00226, EC 2.2.1.6). Catalysed by acetolactate synthase I/II/III large subunit: ilvI (RvVAR031_23530), iivG (RvVAR031_24520); acetolactate synthase I/III small subunit: ilvH (RvVAR031_23520).
Step 2: (S)-2-Acetolactate <=> 3-Hydroxy-3-methyl-2-oxobutanoic acid (R05071, EC 1.1.1.86). Catalysed by ketol-acid reductoisomerase: ilvC (RvVAR031_23340).
Step 3: 3-Hydroxy-3-methyl-2-oxobutanoic acid => (R)-2,3-Dihydroxy-3-methylbutanoate. (R)-2,3-Dihydroxy-3-methylbutanoate + NADP+ <=> 3-Hydroxy-3-methyl-2-oxobutanoic acid + NADPH + H+ (R04440, EC 1.1.1.86). Catalysed by ketol-acid reductoisomerase: ilvC.
- Alternative to steps 2-3: (S)-2-Acetolactate => (R)-2,3-Dihydroxy-3-methylbutanoate. (R)-2,3-Dihydroxy-3-methylbutanoate + NADP+ <=> (S)-2-Acetolactate + NADPH + H+ (R04439, EC 1.1.1.86). Catalysed by ketol-acid reductoisomerase: ilvC.
Step 4: (R)-2,3-Dihydroxy-3-methylbutanoate => 3-Methyl-2-oxobutanoic acid. (R)-2,3-Dihydroxy-3-methylbutanoate <=> 3-Methyl-2-oxobutanoic acid + H2O (R04441, EC 4.2.1.9). Catalysed by dihydroxy-acid dehydratase: ilvD (RvVAR031_20290).
Step 5: 3-Methyl-2-oxobutanoic acid <=> L-Valine. L-Valine + 2-Oxoglutarate <=> 3-Methyl-2-oxobutanoic acid + L-Glutamate (R01214, EC 2.6.1.42). Catalysed by branched-chain amino acid aminotransferase: ilvE (RvVAR031_12690), RvVAR031_13760.
Step 6: New starting compound: 2-Oxobutanoate => (S)-2-Aceto-2-hydroxybutanoate. Pyruvate + 2-Oxobutanoate <=> (S)-2-Aceto-2-hydroxybutanoate + CO2 (R08648, EC 2.2.1.6). Catalysed by acetolactate synthase I/II/III large subunit: ilvI, iivG; acetolactate synthase I/III small subunit: ilvH.
Step 7: (S)-2-Aceto-2-hydroxybutanoate <=> (R)-3-Hydroxy-3-methyl-2-oxopentanoate (R05069, EC 1.1.1.86). Catalysed by ketol-acid reductoisomerase: ilvC.
Step 8: (R)-3-Hydroxy-3-methyl-2-oxopentanoate => (R)-2,3-Dihydroxy-3-methylpentanoate. (R)-2,3-Dihydroxy-3-methylpentanoate + NADP+ <=> (R)-3-Hydroxy-3-methyl-2-oxopentanoate + NADPH + H+ (R05068, EC 1.1.1.86). Catalysed by ketol-acid reductoisomerase: ilvC.
Step 9: (R)-2,3-Dihydroxy-3-methylpentanoate => (S)-3-Methyl-2-oxopentanoic acid. (R)-2,3-Dihydroxy-3-methylpentanoate <=> (S)-3-Methyl-2-oxopentanoic acid + H2O (R05070, EC 4.2.1.9). Catalysed by dihydroxy-acid dehydratase: ilvD.
Step 10: (S)-3-Methyl-2-oxopentanoic acid <=> L-Isoleucine. L-Isoleucine + 2-Oxoglutarate <=> (S)-3-Methyl-2-oxopentanoic acid + L-Glutamate (R02199, EC 2.6.1.42). Catalysed by branched-chain amino acid aminotransferase: ilvE, RvVAR031_13760.

## Lysine biosynthesis, succinyl-DAP pathway, aspartate => lysine (module M00016, complete in this genome)
Step 1: L-Aspartate => 4-Phospho-L-aspartate. ATP + L-Aspartate <=> ADP + 4-Phospho-L-aspartate (R00480, EC 2.7.2.4). Catalysed by aspartate kinase: lysC (RvVAR031_00270).
Step 2: 4-Phospho-L-aspartate => L-Aspartate 4-semialdehyde. L-Aspartate 4-semialdehyde + Orthophosphate + NADP+ <=> 4-Phospho-L-aspartate + NADPH + H+ (R02291, EC 1.2.1.11). Catalysed by aspartate-semialdehyde dehydrogenase: asd (RvVAR031_03500).
Step 3: L-Aspartate 4-semialdehyde => (2S,4S)-4-Hydroxy-2,3,4,5-tetrahydrodipicolinate. L-Aspartate 4-semialdehyde + Pyruvate <=> (2S,4S)-4-Hydroxy-2,3,4,5-tetrahydrodipicolinate + H2O (R10147, EC 4.3.3.7). Catalysed by 4-hydroxy-tetrahydrodipicolinate synthase: dapA_1 (RvVAR031_04340), dapA_2 (RvVAR031_14050).
Step 4: (2S,4S)-4-Hydroxy-2,3,4,5-tetrahydrodipicolinate => 2,3,4,5-Tetrahydrodipicolinate. 2,3,4,5-Tetrahydrodipicolinate + NAD+ + H2O <=> (2S,4S)-4-Hydroxy-2,3,4,5-tetrahydrodipicolinate + NADH + H+ (R04198, EC 1.17.1.8). Catalysed by 4-hydroxy-tetrahydrodipicolinate reductase: dapB (RvVAR031_05660). Alternatively: 2,3,4,5-Tetrahydrodipicolinate + NADP+ + H2O <=> (2S,4S)-4-Hydroxy-2,3,4,5-tetrahydrodipicolinate + NADPH + H+ (R04199, EC 1.17.1.8). Catalysed by 4-hydroxy-tetrahydrodipicolinate reductase: dapB.
Step 5: 2,3,4,5-Tetrahydrodipicolinate => N-Succinyl-2-L-amino-6-oxoheptanedioate. Succinyl-CoA + 2,3,4,5-Tetrahydrodipicolinate + H2O <=> CoA + N-Succinyl-2-L-amino-6-oxoheptanedioate (R04365, EC 2.3.1.117). Catalysed by 2,3,4,5-tetrahydropyridine-2,6-dicarboxylate N-succinyltransferase: dapD (RvVAR031_07550).
Step 6: N-Succinyl-2-L-amino-6-oxoheptanedioate => N-Succinyl-LL-2,6-diaminoheptanedioate. N-Succinyl-LL-2,6-diaminoheptanedioate + 2-Oxoglutarate <=> N-Succinyl-2-L-amino-6-oxoheptanedioate + L-Glutamate (R04475, EC 2.6.1.17). Catalysed by acetylornithine/N-succinyldiaminopimelate aminotransferase: argD (RvVAR031_07620).
Step 7: N-Succinyl-LL-2,6-diaminoheptanedioate => LL-2,6-Diaminoheptanedioate. N-Succinyl-LL-2,6-diaminoheptanedioate + H2O <=> Succinate + LL-2,6-Diaminoheptanedioate (R02734, EC 3.5.1.18). Catalysed by succinyl-diaminopimelate desuccinylase: dapE (RvVAR031_07560).
Step 8: LL-2,6-Diaminoheptanedioate <=> meso-2,6-Diaminoheptanedioate (R02735, EC 5.1.1.7). Catalysed by diaminopimelate epimerase: dapF (RvVAR031_02120).
Step 9: meso-2,6-Diaminoheptanedioate => L-Lysine. meso-2,6-Diaminoheptanedioate <=> L-Lysine + CO2 (R00451, EC 4.1.1.20). Catalysed by diaminopimelate decarboxylase: lysA (RvVAR031_00670), lsyA-1 (RvVAR031_33120), lysA (RvVAR031_pl01000).

## Histidine biosynthesis, PRPP => histidine (module M00026, complete in this genome)
Step 1: 5-Phospho-alpha-D-ribose 1-diphosphate => 1-(5-Phospho-D-ribosyl)-ATP. 1-(5-Phospho-D-ribosyl)-ATP + Diphosphate <=> ATP + 5-Phospho-alpha-D-ribose 1-diphosphate (R01071, EC 2.4.2.17). Catalysed by ATP phosphoribosyltransferase: hisG (RvVAR031_33690); ATP phosphoribosyltransferase regulatory subunit: hisZ (RvVAR031_33700).
Step 2: 1-(5-Phospho-D-ribosyl)-ATP => Phosphoribosyl-AMP. 1-(5-Phospho-D-ribosyl)-ATP + H2O <=> Phosphoribosyl-AMP + Diphosphate (R04035, EC 3.6.1.31). Catalysed by phosphoribosyl-ATP pyrophosphohydrolase: hisE (RvVAR031_04100).
Step 3: Phosphoribosyl-AMP => 5-(5-Phospho-D-ribosylaminoformimino)-1-(5-phosphoribosyl)-imidazole-4-carboxamide. Phosphoribosyl-AMP + H2O <=> 5-(5-Phospho-D-ribosylaminoformimino)-1-(5-phosphoribosyl)-imidazole-4-carboxamide (R04037, EC 3.5.4.19). Catalysed by phosphoribosyl-AMP cyclohydrolase: hisI (RvVAR031_19510).
Step 4: 5-(5-Phospho-D-ribosylaminoformimino)-1-(5-phosphoribosyl)-imidazole-4-carboxamide <=> N-(5'-Phospho-D-1'-ribulosylformimino)-5-amino-1-(5''-phospho-D-ribosyl)-4-imidazolecarboxamide (R04640, EC 5.3.1.16). Catalysed by phosphoribosylformimino-5-aminoimidazole carboxamide ribotide isomerase: hisA (RvVAR031_04080).
Step 5: N-(5'-Phospho-D-1'-ribulosylformimino)-5-amino-1-(5''-phospho-D-ribosyl)-4-imidazolecarboxamide => D-erythro-1-(Imidazol-4-yl)glycerol 3-phosphate. N-(5'-Phospho-D-1'-ribulosylformimino)-5-amino-1-(5''-phospho-D-ribosyl)-4-imidazolecarboxamide + L-Glutamine <=> D-erythro-1-(Imidazol-4-yl)glycerol 3-phosphate + 1-(5'-Phosphoribosyl)-5-amino-4-imidazolecarboxamide + L-Glutamate (R04558, EC 4.3.2.10). Catalysed by imidazole glycerol-phosphate synthase subunit HisF: hisF (RvVAR031_04090); imidazole glycerol-phosphate synthase subunit HisH: hisH (RvVAR031_04070).
Step 6: D-erythro-1-(Imidazol-4-yl)glycerol 3-phosphate => 3-(Imidazol-4-yl)-2-oxopropyl phosphate. D-erythro-1-(Imidazol-4-yl)glycerol 3-phosphate <=> 3-(Imidazol-4-yl)-2-oxopropyl phosphate + H2O (R03457, EC 4.2.1.19). Catalysed by imidazoleglycerol-phosphate dehydratase: hisB (RvVAR031_04060).
Step 7: 3-(Imidazol-4-yl)-2-oxopropyl phosphate => L-Histidinol phosphate. L-Histidinol phosphate + 2-Oxoglutarate <=> 3-(Imidazol-4-yl)-2-oxopropyl phosphate + L-Glutamate (R03243, EC 2.6.1.9). Catalysed by histidinol-phosphate aminotransferase: hisC_1 (RvVAR031_00800), hisC_2 (RvVAR031_13970), hisC2 (RvVAR031_24690).
Step 8: L-Histidinol phosphate => L-Histidinol. L-Histidinol phosphate + H2O <=> L-Histidinol + Orthophosphate (R03013, EC 3.1.3.15). Catalysed by histidinol-phosphatase (PHP family): hisK (RvVAR031_pl02400); histidinol-phosphatase: RvVAR031_30380.
Step 9: L-Histidinol => L-Histidinal. L-Histidinol + NAD+ <=> L-Histidinal + NADH + H+ (R03012, EC 1.1.1.23). Catalysed by histidinol dehydrogenase: hisD (RvVAR031_08810).
Step 10: L-Histidinal => L-Histidine. L-Histidinal + H2O + NAD+ <=> L-Histidine + NADH + H+ (R01163, EC 1.1.1.23). Catalysed by histidinol dehydrogenase: hisD.

## Shikimate pathway, phosphoenolpyruvate + erythrose-4P => chorismate (module M00022, complete in this genome)
Step 1: Phosphoenolpyruvate + D-Erythrose 4-phosphate => 2-Dehydro-3-deoxy-D-arabino-heptonate 7-phosphate. Phosphoenolpyruvate + D-Erythrose 4-phosphate + H2O <=> 2-Dehydro-3-deoxy-D-arabino-heptonate 7-phosphate + Orthophosphate (R01826, EC 2.5.1.54). Catalysed by 3-deoxy-7-phosphoheptulonate synthase: RvVAR031_18600.
Step 2: 2-Dehydro-3-deoxy-D-arabino-heptonate 7-phosphate => 3-Dehydroquinate. 2-Dehydro-3-deoxy-D-arabino-heptonate 7-phosphate <=> 3-Dehydroquinate + Orthophosphate (R03083, EC 4.2.3.4). Catalysed by 3-dehydroquinate synthase: aroB (RvVAR031_00940).
Step 3: 3-Dehydroquinate => 3-Dehydroshikimate. 3-Dehydroquinate <=> 3-Dehydroshikimate + H2O (R03084, EC 4.2.1.10). Catalysed by 3-dehydroquinate dehydratase II: aroQ (RvVAR031_16810), aroQ2 (RvVAR031_41310).
Step 4: 3-Dehydroshikimate => Shikimate. Shikimate + NADP+ <=> 3-Dehydroshikimate + NADPH + H+ (R02413, EC 1.1.1.25). Catalysed by shikimate dehydrogenase: aroE (RvVAR031_03810).
Step 5: Shikimate => Shikimate 3-phosphate. ATP + Shikimate <=> ADP + Shikimate 3-phosphate (R02412, EC 2.7.1.71). Catalysed by shikimate kinase: aroK (RvVAR031_00950).
Step 6: Shikimate 3-phosphate => 5-O-(1-Carboxyvinyl)-3-phosphoshikimate. Phosphoenolpyruvate + Shikimate 3-phosphate <=> Orthophosphate + 5-O-(1-Carboxyvinyl)-3-phosphoshikimate (R03460, EC 2.5.1.19). Catalysed by 3-phosphoshikimate 1-carboxyvinyltransferase: aroA (RvVAR031_10470).
Step 7: 5-O-(1-Carboxyvinyl)-3-phosphoshikimate => Chorismate. 5-O-(1-Carboxyvinyl)-3-phosphoshikimate <=> Chorismate + Orthophosphate (R01714, EC 4.2.3.5). Catalysed by chorismate synthase: aroC (RvVAR031_11000).

## Tryptophan biosynthesis, chorismate => tryptophan (module M00023, complete in this genome)
Step 1: Chorismate => Anthranilate. Chorismate + Ammonia <=> Anthranilate + Pyruvate + H2O (R00985, EC 4.1.3.27). Catalysed by anthranilate synthase: trpE(G) (RvVAR031_26270). Alternatively: Chorismate + L-Glutamine <=> Anthranilate + Pyruvate + L-Glutamate (R00986, EC 4.1.3.27). Catalysed by anthranilate synthase: trpE(G).
Step 2: Anthranilate => N-(5-Phospho-D-ribosyl)anthranilate. N-(5-Phospho-D-ribosyl)anthranilate + Diphosphate <=> Anthranilate + 5-Phospho-alpha-D-ribose 1-diphosphate (R01073, EC 2.4.2.18). Catalysed by anthranilate phosphoribosyltransferase: trpD (RvVAR031_21840).
Step 3: N-(5-Phospho-D-ribosyl)anthranilate <=> 1-(2-Carboxyphenylamino)-1-deoxy-D-ribulose 5-phosphate (R03509, EC 5.3.1.24). Catalysed by phosphoribosylanthranilate isomerase: trpF (RvVAR031_03950).
Step 4: 1-(2-Carboxyphenylamino)-1-deoxy-D-ribulose 5-phosphate => Indoleglycerol phosphate. 1-(2-Carboxyphenylamino)-1-deoxy-D-ribulose 5-phosphate <=> Indoleglycerol phosphate + CO2 + H2O (R03508, EC 4.1.1.48). Catalysed by indole-3-glycerol phosphate synthase: trpC (RvVAR031_21850).
Step 5: Indoleglycerol phosphate => L-Tryptophan. L-Serine + Indoleglycerol phosphate <=> L-Tryptophan + D-Glyceraldehyde 3-phosphate + H2O (R02722, EC 4.2.1.20). Catalysed by tryptophan synthase alpha chain: trpA (RvVAR031_03970); tryptophan synthase beta chain: trpB (RvVAR031_03960).

## Ornithine biosynthesis, glutamate => ornithine (module M00028, complete in this genome)
Step 1: L-Glutamate => N-Acetyl-L-glutamate. Acetyl-CoA + L-Glutamate <=> CoA + N-Acetyl-L-glutamate (R00259, EC 2.3.1.1). Catalysed by glutamate N-acetyltransferase / amino-acid N-acetyltransferase: argJ (RvVAR031_00420).
Step 2: N-Acetyl-L-glutamate => N-Acetyl-L-glutamate 5-phosphate. ATP + N-Acetyl-L-glutamate <=> ADP + N-Acetyl-L-glutamate 5-phosphate (R02649, EC 2.7.2.8). Catalysed by acetylglutamate kinase: argB (RvVAR031_07490).
Step 3: N-Acetyl-L-glutamate 5-phosphate => N-Acetyl-L-glutamate 5-semialdehyde. N-Acetyl-L-glutamate 5-semialdehyde + Orthophosphate + NADP+ <=> N-Acetyl-L-glutamate 5-phosphate + NADPH + H+ (R03443, EC 1.2.1.38). Catalysed by N-acetyl-gamma-glutamyl-phosphate reductase: argC (RvVAR031_15920).
Step 4: N-Acetyl-L-glutamate 5-semialdehyde => N-Acetylornithine. N-Acetylornithine + 2-Oxoglutarate <=> N-Acetyl-L-glutamate 5-semialdehyde + L-Glutamate (R02283, EC 2.6.1.11). Catalysed by acetylornithine/N-succinyldiaminopimelate aminotransferase: argD.
Step 5: N-Acetylornithine => L-Ornithine. N-Acetylornithine + H2O <=> Acetate + L-Ornithine (R00669, EC 3.5.1.16). Catalysed by acetylornithine deacetylase: RvVAR031_43080, RvVAR031_pl03530. Alternatively: N-Acetylornithine + L-Glutamate <=> L-Ornithine + N-Acetyl-L-glutamate (R02282, EC 2.3.1.35). Catalysed by glutamate N-acetyltransferase / amino-acid N-acetyltransferase: argJ.

## Glycolysis, core module involving three-carbon compounds (module M00002, complete in this genome)
Step 1: Glycerone phosphate <=> D-Glyceraldehyde 3-phosphate. D-Glyceraldehyde 3-phosphate <=> Glycerone phosphate (R01015, EC 5.3.1.1). Catalysed by triosephosphate isomerase (TIM): tpiA (RvVAR031_19710).
Step 2: D-Glyceraldehyde 3-phosphate <=> 3-Phospho-D-glyceroyl phosphate. D-Glyceraldehyde 3-phosphate + Orthophosphate + NAD+ <=> 3-Phospho-D-glyceroyl phosphate + NADH + H+ (R01061, EC 1.2.1.12). Catalysed by glyceraldehyde 3-phosphate dehydrogenase (phosphorylating): gapB (RvVAR031_29650).
Step 3: 3-Phospho-D-glyceroyl phosphate <=> 3-Phospho-D-glycerate. ATP + 3-Phospho-D-glycerate <=> ADP + 3-Phospho-D-glyceroyl phosphate (R01512, EC 2.7.2.3). Catalysed by phosphoglycerate kinase: pgk (RvVAR031_29740).
Step 4: 3-Phospho-D-glycerate <=> 2-Phospho-D-glycerate. 2-Phospho-D-glycerate <=> 3-Phospho-D-glycerate (R01518, EC 5.4.2.11). Catalysed by 2,3-bisphosphoglycerate-dependent phosphoglycerate mutase: gpmA (RvVAR031_05650).
Step 5: 2-Phospho-D-glycerate <=> Phosphoenolpyruvate. 2-Phospho-D-glycerate <=> Phosphoenolpyruvate + H2O (R00658, EC 4.2.1.11). Catalysed by enolase 1/2/3: eno (RvVAR031_18750).
Step 6: Phosphoenolpyruvate => Pyruvate. ATP + Pyruvate <=> ADP + Phosphoenolpyruvate (R00200, EC 2.7.1.40). Catalysed by pyruvate kinase: RvVAR031_00200, RvVAR031_29990, RvVAR031_pl06550.

## Threonine biosynthesis, aspartate => homoserine => threonine (module M00018, complete in this genome)
Step 1: L-Aspartate => 4-Phospho-L-aspartate. Reaction R00480 (lysC), as in step 1 of module M00016.
Step 2: 4-Phospho-L-aspartate => L-Aspartate 4-semialdehyde. Reaction R02291 (asd), as in step 2 of module M00016.
Step 3: L-Aspartate 4-semialdehyde => L-Homoserine. L-Homoserine + NAD+ <=> L-Aspartate 4-semialdehyde + NADH + H+ (R01773, EC 1.1.1.3). Catalysed by homoserine dehydrogenase: hom (RvVAR031_20800). Alternatively: L-Homoserine + NADP+ <=> L-Aspartate 4-semialdehyde + NADPH + H+ (R01775, EC 1.1.1.3). Catalysed by homoserine dehydrogenase: hom.
Step 4: L-Homoserine => O-Phospho-L-homoserine. ATP + L-Homoserine <=> ADP + O-Phospho-L-homoserine (R01771, EC 2.7.1.39). Catalysed by phosphoserine / homoserine phosphotransferase: thrH (RvVAR031_11710); homoserine kinase type II: thrB (RvVAR031_11280).
Step 5: O-Phospho-L-homoserine => L-Threonine. O-Phospho-L-homoserine + H2O <=> L-Threonine + Orthophosphate (R01466, EC 4.2.3.1). Catalysed by threonine synthase: RvVAR031_11430.

## Pentose phosphate pathway, non-oxidative phase, fructose-6P => ribose-5P (module M00007, complete in this genome)
Step 1: D-Fructose 6-phosphate + D-Glyceraldehyde 3-phosphate <=> D-Erythrose 4-phosphate + D-Xylulose 5-phosphate (R01067, EC 2.2.1.1). Catalysed by transketolase: RvVAR031_29660.
Step 2: D-Erythrose 4-phosphate + D-Fructose 6-phosphate <=> Sedoheptulose 7-phosphate + D-Glyceraldehyde 3-phosphate. Sedoheptulose 7-phosphate + D-Glyceraldehyde 3-phosphate <=> D-Erythrose 4-phosphate + D-Fructose 6-phosphate (R08575, EC 2.2.1.2). Catalysed by transaldolase: tal (RvVAR031_31180).
Step 3: Sedoheptulose 7-phosphate + D-Glyceraldehyde 3-phosphate <=> D-Ribose 5-phosphate + D-Xylulose 5-phosphate (R01641, EC 2.2.1.1). Catalysed by transketolase: RvVAR031_29660.
Step 4: D-Xylulose 5-phosphate <=> D-Ribulose 5-phosphate. D-Ribulose 5-phosphate <=> D-Xylulose 5-phosphate (R01529, EC 5.1.3.1). Catalysed by ribulose-phosphate 3-epimerase: rpe (RvVAR031_20240), RvVAR031_pl00730.
Step 5: D-Ribulose 5-phosphate <=> D-Ribose 5-phosphate. D-Ribose 5-phosphate <=> D-Ribulose 5-phosphate (R01056, EC 5.3.1.6). Catalysed by ribose 5-phosphate isomerase A: rpiA (RvVAR031_18570).

## Serine biosynthesis, glycerate-3P => serine (module M00020, complete in this genome)
Step 1: 3-Phospho-D-glycerate <=> 3-Phosphonooxypyruvate. 3-Phospho-D-glycerate + NAD+ <=> 3-Phosphonooxypyruvate + NADH + H+ (R01513, EC 1.1.1.95). Catalysed by D-3-phosphoglycerate dehydrogenase / 2-oxoglutarate reductase: serA (RvVAR031_29280), serA (RvVAR031_pl02550).
Step 2: 3-Phosphonooxypyruvate <=> O-Phospho-L-serine. O-Phospho-L-serine + 2-Oxoglutarate <=> 3-Phosphonooxypyruvate + L-Glutamate (R04173, EC 2.6.1.52). Catalysed by phosphoserine aminotransferase: serC (RvVAR031_29290).
Step 3: O-Phospho-L-serine => L-Serine. O-Phospho-L-serine + H2O <=> L-Serine + Orthophosphate (R00582, EC 3.1.3.3). Catalysed by phosphoserine phosphatase: RvVAR031_23570; phosphoserine / homoserine phosphotransferase: thrH.

## Phenylalanine biosynthesis, chorismate => phenylpyruvate => phenylalanine (module M00024, complete in this genome)
Step 1: Chorismate <=> Prephenate (R01715, EC 5.4.99.5). Catalysed by chorismate mutase: RvVAR031_02160.
Step 2: Prephenate => Phenylpyruvate. Prephenate <=> Phenylpyruvate + H2O + CO2 (R01373, EC 4.2.1.51, 4.2.1.91). Catalysed by cyclohexadienyl dehydratase: pheC (RvVAR031_08580); prephenate dehydratase: pheA (RvVAR031_04650).
Step 3: Phenylpyruvate => L-Phenylalanine. L-Phenylalanine + 2-Oxoglutarate <=> Phenylpyruvate + L-Glutamate (R00694, EC 2.6.1.1, 2.6.1.57, 2.6.1.9). Catalysed by aspartate aminotransferase: aatA (RvVAR031_25450), RvVAR031_pl04340; histidinol-phosphate aminotransferase: hisC_1, hisC_2, hisC2; aromatic-amino-acid transaminase: RvVAR031_pl05130.

## Tyrosine biosynthesis, chorismate => arogenate => tyrosine (module M00040, complete in this genome)
Step 1: Chorismate => Prephenate. Reaction R01715 (RvVAR031_02160), as in step 1 of module M00024.
Step 2: Prephenate => L-Arogenate. Oxaloacetate + L-Arogenate <=> L-Aspartate + Prephenate (R01731, EC 2.6.1.57). Catalysed by aromatic-amino-acid transaminase: RvVAR031_pl05130.
Step 3: L-Arogenate => L-Tyrosine. L-Arogenate + NAD+ <=> L-Tyrosine + CO2 + NADH + H+ (R00732, EC 1.3.1.43). Catalysed by cyclohexadieny/prephenate dehydrogenase: tyrC (RvVAR031_00790).

## Citrate cycle, first carbon oxidation, oxaloacetate => 2-oxoglutarate (module M00010, complete in this genome)
Step 1: Oxaloacetate + Acetyl-CoA => Citrate. Citrate + CoA <=> Acetyl-CoA + H2O + Oxaloacetate (R00351, EC 2.3.3.1). Catalysed by citrate synthase: cisY (RvVAR031_21820), RvVAR031_pl02480, RvVAR031_pl02490.
Step 2: Citrate => Isocitrate. Citrate <=> cis-Aconitate + H2O (R01325, EC 4.2.1.3). Catalysed by aconitate hydratase: acnA (RvVAR031_02020). Then: Isocitrate <=> cis-Aconitate + H2O (R01900, EC 4.2.1.3). Catalysed by aconitate hydratase: acnA. Alternatively: Citrate <=> Isocitrate (R01324, EC 4.2.1.3). Catalysed by aconitate hydratase: acnA.
Step 3: Isocitrate => 2-Oxoglutarate. Isocitrate + NADP+ <=> Oxalosuccinate + NADPH + H+ (R01899, EC 1.1.1.42). Catalysed by isocitrate dehydrogenase: icdA (RvVAR031_17720). Then: Oxalosuccinate <=> 2-Oxoglutarate + CO2 (R00268, EC 1.1.1.42). Catalysed by isocitrate dehydrogenase: icdA. Alternatively: Isocitrate + NADP+ <=> 2-Oxoglutarate + CO2 + NADPH + H+ (R00267, EC 1.1.1.42). Catalysed by isocitrate dehydrogenase: icdA.

## Proline biosynthesis, glutamate => proline (module M00015, complete in this genome)
Step 1: L-Glutamate => L-Glutamyl 5-phosphate. ATP + L-Glutamate <=> ADP + L-Glutamyl 5-phosphate (R00239, EC 2.7.2.11). Catalysed by glutamate 5-kinase: proB (RvVAR031_02770).
Step 2: L-Glutamyl 5-phosphate => L-Glutamate 5-semialdehyde. L-Glutamate 5-semialdehyde + Orthophosphate + NADP+ <=> L-Glutamyl 5-phosphate + NADPH + H+ (R03313, EC 1.2.1.41). Catalysed by glutamate-5-semialdehyde dehydrogenase: proA (RvVAR031_02760).
Step 3: L-Glutamate 5-semialdehyde => (S)-1-Pyrroline-5-carboxylate. L-Glutamate 5-semialdehyde <=> (S)-1-Pyrroline-5-carboxylate + H2O (R03314). Non-enzymatic.
Step 4: (S)-1-Pyrroline-5-carboxylate => L-Proline. L-Proline + NADP+ <=> (S)-1-Pyrroline-5-carboxylate + NADPH + H+ (R01251, EC 1.5.1.2). Catalysed by pyrroline-5-carboxylate reductase: proC (RvVAR031_25550).

## Arginine biosynthesis, ornithine => arginine (module M00844, complete in this genome)
Step 1: Carbamoyl phosphate + L-Ornithine => L-Citrulline. Carbamoyl phosphate + L-Ornithine <=> Orthophosphate + L-Citrulline (R01398, EC 2.1.3.3). Catalysed by ornithine carbamoyltransferase: arcB (RvVAR031_07610).
Step 2: L-Citrulline + L-Aspartate => N-(L-Arginino)succinate. ATP + L-Citrulline + L-Aspartate <=> AMP + Diphosphate + N-(L-Arginino)succinate (R01954, EC 6.3.4.5). Catalysed by argininosuccinate synthase: argG (RvVAR031_01850), argG (RvVAR031_pl04630).
Step 3: N-(L-Arginino)succinate => L-Arginine + Fumarate. N-(L-Arginino)succinate <=> Fumarate + L-Arginine (R01086, EC 4.3.2.1). Catalysed by argininosuccinate lyase: argH1 (RvVAR031_00650).

## Cysteine biosynthesis, serine => cysteine (module M00021, complete in this genome)
Step 1: L-Serine => O-Acetyl-L-serine. L-Serine + Acetyl-CoA <=> O-Acetyl-L-serine + CoA (R00586, EC 2.3.1.30). Catalysed by serine O-acetyltransferase: RvVAR031_21640.
Step 2: O-Acetyl-L-serine + Hydrogen sulfide => L-Cysteine. O-Acetyl-L-serine + Hydrogen sulfide <=> L-Cysteine + Acetate (R00897, EC 2.5.1.47). Catalysed by cysteine synthase: cysK (RvVAR031_06660), cysK2 (RvVAR031_17440).

## Methionine biosynthesis, aspartate => homoserine => methionine (module M00017, partly present)
Step 1: L-Aspartate => 4-Phospho-L-aspartate. Reaction R00480 (lysC), as in step 1 of module M00016.
Step 2: 4-Phospho-L-aspartate => L-Aspartate 4-semialdehyde. Reaction R02291 (asd), as in step 2 of module M00016.
Step 3: L-Aspartate 4-semialdehyde => L-Homoserine. Reaction R01773 (hom), as in step 3 of module M00018. Alternatively: Reaction R01775 (hom), as in step 3 of module M00018.
Step 4: L-Homoserine => O-Succinyl-L-homoserine. Succinyl-CoA + L-Homoserine <=> CoA + O-Succinyl-L-homoserine (R01777, EC 2.3.1.46). Catalysed by homoserine O-succinyltransferase/O-acetyltransferase: metA (RvVAR031_02550).
Step 5: O-Succinyl-L-homoserine => L-Cystathionine. Reaction R03260.
Step 6: From the product of step 3: L-Homoserine => O-Phospho-L-homoserine. Reaction R01771 (thrH, thrB), as in step 4 of module M00018.
Step 7: O-Phospho-L-homoserine => L-Cystathionine. Reaction R13363.
Step 8: L-Cystathionine => L-Homocysteine. L-Cystathionine + H2O <=> L-Homocysteine + Ammonia + Pyruvate (R01286, EC 4.4.1.13). Catalysed by cysteine-S-conjugate beta-lyase: metC (RvVAR031_21700).
Step 9: L-Homocysteine => L-Methionine. 5-Methyltetrahydrofolate + L-Homocysteine <=> Tetrahydrofolate + L-Methionine (R00946, EC 2.1.1.13). Catalysed by 5-methyltetrahydrofolate--homocysteine methyltransferase: metH (RvVAR031_24740).

## Tyrosine biosynthesis, chorismate => HPP => tyrosine (module M00025, partly present)
Step 1: Chorismate => Prephenate. Reaction R01715 (RvVAR031_02160), as in step 1 of module M00024.
Step 2: Prephenate => 3-(4-Hydroxyphenyl)pyruvate. Prephenate + NAD+ <=> 3-(4-Hydroxyphenyl)pyruvate + CO2 + NADH + H+ (R01728, EC 1.3.1.12). Catalysed by cyclohexadieny/prephenate dehydrogenase: tyrC.
Step 3: 3-(4-Hydroxyphenyl)pyruvate => L-Tyrosine. L-Tyrosine + 2-Oxoglutarate <=> 3-(4-Hydroxyphenyl)pyruvate + L-Glutamate (R00734, EC 2.6.1.1, 2.6.1.57, 2.6.1.9). Catalysed by aspartate aminotransferase: aatA, RvVAR031_pl04340; histidinol-phosphate aminotransferase: hisC_1, hisC_2, hisC2; aromatic-amino-acid transaminase: RvVAR031_pl05130.

## Isoleucine biosynthesis, pyruvate => 2-oxobutanoate (module M00535, partly present)
Step 1: Pyruvate => (R)-2-Methylmalate. Reaction R07399.
Step 2: (R)-2-Methylmalate => 2-Methylmaleate. (R)-2-Methylmalate <=> 2-Methylmaleate + H2O (R03896, EC 4.2.1.35). Catalysed by 3-isopropylmalate/(R)-2-methylmalate dehydratase large subunit: leuC (RvVAR031_02320); 3-isopropylmalate/(R)-2-methylmalate dehydratase small subunit: leuD (RvVAR031_03450).
Step 3: 2-Methylmaleate => D-erythro-3-Methylmalate. 2-Methylmaleate + H2O <=> D-erythro-3-Methylmalate (R03898, EC 4.2.1.35). Catalysed by 3-isopropylmalate/(R)-2-methylmalate dehydratase large subunit: leuC; 3-isopropylmalate/(R)-2-methylmalate dehydratase small subunit: leuD.
Step 4: D-erythro-3-Methylmalate => 2-Oxobutanoate. 2-Oxobutanoate + CO2 + NADH + H+ <=> D-erythro-3-Methylmalate + NAD+ (R00994, EC 1.1.1.85). Catalysed by 3-isopropylmalate dehydrogenase: leuB (RvVAR031_03460).

## Further reactions
- N-Acetyl-L-citrulline => L-Citrulline. N-Acetyl-L-citrulline + H2O <=> Acetate + L-Citrulline (R09107, EC 3.5.1.16). Catalysed by acetylornithine deacetylase: RvVAR031_43080, RvVAR031_pl03530.
- L-Threonine => 2-Oxobutanoate. L-Threonine <=> 2-Oxobutanoate + Ammonia (R00996, EC 4.3.1.19). Catalysed by threonine dehydratase: ilvA (RvVAR031_21250).
- L-Methionine => S-Adenosyl-L-methionine. Orthophosphate + Diphosphate + S-Adenosyl-L-methionine <=> ATP + L-Methionine + H2O (R00177, EC 2.5.1.6). Catalysed by S-adenosylmethionine synthetase: RvVAR031_07300.
- S-Adenosyl-L-homocysteine => S-Ribosyl-L-homocysteine. S-Adenosyl-L-homocysteine + H2O <=> S-Ribosyl-L-homocysteine + Adenine (R00194, EC 3.2.2.9). Catalysed by adenosylhomocysteine nucleosidase: RvVAR031_06360.
- L-Arginine => L-Ornithine + Urea. L-Arginine + H2O <=> L-Ornithine + Urea (R00551, EC 3.5.3.1). Catalysed by arginase: arcA (RvVAR031_32470), arcA (RvVAR031_pl05740).
- D-Fructose 1,6-bisphosphate <=> D-Glyceraldehyde 3-phosphate. D-Fructose 1,6-bisphosphate <=> Glycerone phosphate + D-Glyceraldehyde 3-phosphate (R01068, EC 4.1.2.13). Catalysed by fructose-bisphosphate aldolase, class I: RvVAR031_29750.
- L-Arogenate => L-Phenylalanine. L-Arogenate <=> L-Phenylalanine + H2O + CO2 (R00691, EC 4.2.1.51, 4.2.1.91). Catalysed by cyclohexadienyl dehydratase: pheC; prephenate dehydratase: pheA.
- L-Serine + L-Homocysteine => L-Cystathionine. L-Serine + L-Homocysteine <=> L-Cystathionine + H2O (R01290, EC 4.2.1.22). Catalysed by cystathionine beta-synthase: RvVAR031_pl03440.
- D-Ribose 5-phosphate => 5-Phospho-alpha-D-ribose 1-diphosphate. ATP + D-Ribose 5-phosphate <=> AMP + 5-Phospho-alpha-D-ribose 1-diphosphate (R01049, EC 2.7.6.1). Catalysed by ribose-phosphate pyrophosphokinase: prs (RvVAR031_25650).
- L-Aspartate 4-semialdehyde => L-2,4-Diaminobutanoate. L-Glutamate + L-Aspartate 4-semialdehyde <=> 2-Oxoglutarate + L-2,4-Diaminobutanoate (R06977, EC 2.6.1.76). Catalysed by diaminobutyrate-2-oxoglutarate transaminase: ectB (RvVAR031_pl04050).
- Pyruvate => Oxaloacetate. ATP + Pyruvate + HCO3- <=> ADP + Orthophosphate + Oxaloacetate (R00344, EC 6.4.1.1). Catalysed by pyruvate carboxylase: pycA (RvVAR031_03620).
- 3-Methyl-2-oxobutanoic acid => alpha-Isopropylmalate. alpha-Isopropylmalate + CoA <=> Acetyl-CoA + 3-Methyl-2-oxobutanoic acid + H2O (R01213, EC 2.3.3.13). Catalysed by 2-isopropylmalate synthase: leuA2 (RvVAR031_14380), leuA (RvVAR031_26150).
- alpha-Isopropylmalate => (2R,3S)-3-Isopropylmalate. (2R,3S)-3-Isopropylmalate <=> alpha-Isopropylmalate (R10170, EC 4.2.1.33). Catalysed by 3-isopropylmalate/(R)-2-methylmalate dehydratase large subunit: leuC; 3-isopropylmalate/(R)-2-methylmalate dehydratase small subunit: leuD.
- (2R,3S)-3-Isopropylmalate => 4-Methyl-2-oxopentanoate. (2R,3S)-3-Isopropylmalate + NAD+ <=> 4-Methyl-2-oxopentanoate + CO2 + NADH + H+ (R10052, EC 1.1.1.85). Catalysed by 3-isopropylmalate dehydrogenase: leuB.
- L-Aspartate <=> Oxaloacetate. L-Aspartate + 2-Oxoglutarate <=> Oxaloacetate + L-Glutamate (R00355, EC 2.6.1.1). Catalysed by aspartate aminotransferase: aatA, RvVAR031_pl04340.
- L-Glutamate => L-Glutamine. ATP + L-Glutamate + Ammonia <=> ADP + Orthophosphate + L-Glutamine (R00253, EC 6.3.1.2). Catalysed by glutamine synthetase: glnA_1 (RvVAR031_09590), glnA_2 (RvVAR031_13850), glnA3 (RvVAR031_20610), glnA_3 (RvVAR031_26930), RvVAR031_33370.
- L-Glutamine => L-Glutamate. 2 L-Glutamate + NADP+ <=> L-Glutamine + 2-Oxoglutarate + NADPH + H+ (R00114, EC 1.4.1.13). Catalysed by glutamate synthase (NADPH) large chain: gltB (RvVAR031_30330); glutamate synthase (NADPH) small chain: gltD (RvVAR031_30290).
- L-Threonine <=> Glycine. L-Threonine <=> Glycine + Acetaldehyde (R00751, EC 4.1.2.48). Catalysed by threonine aldolase: ald (RvVAR031_30340).
- Glycine <=> L-Serine. 5,10-Methylenetetrahydrofolate + Glycine + H2O <=> Tetrahydrofolate + L-Serine (R00945, EC 2.1.2.1). Catalysed by glycine hydroxymethyltransferase: glyA1 (RvVAR031_15370), RvVAR031_27090.
- L-Serine => Pyruvate. L-Serine <=> Pyruvate + Ammonia (R00220, EC 4.3.1.17, 4.3.1.19). Catalysed by L-serine dehydratase: RvVAR031_22160; threonine dehydratase: ilvA.
- L-Ornithine => L-Proline. L-Ornithine <=> L-Proline + Ammonia (R00671, EC 4.3.1.12). Catalysed by ornithine cyclodeaminase: RvVAR031_32460, arcB (RvVAR031_pl05760).
- (S)-1-Pyrroline-5-carboxylate => L-Proline. L-Proline + NAD+ <=> (S)-1-Pyrroline-5-carboxylate + NADH + H+ (R01248, EC 1.5.1.2). Catalysed by pyrroline-5-carboxylate reductase: proC.
- O-Phospho-L-serine => L-Cysteine. O-Phospho-L-serine + Hydrogen sulfide <=> L-Cysteine + Orthophosphate (R07274, EC 2.5.1.47). Catalysed by cysteine synthase: cysK, cysK2.
- L-Histidinol => L-Histidine. L-Histidinol + 2 NAD+ + H2O <=> L-Histidine + 2 NADH + 2 H+ (R01158, EC 1.1.1.23). Catalysed by histidinol dehydrogenase: hisD.
- L-Leucine <=> 4-Methyl-2-oxopentanoate. L-Leucine + 2-Oxoglutarate <=> 4-Methyl-2-oxopentanoate + L-Glutamate (R01090, EC 2.6.1.42). Catalysed by branched-chain amino acid aminotransferase: ilvE, RvVAR031_13760.

## Modules complete in this genome
- Valine/isoleucine biosynthesis, pyruvate => valine / 2-oxobutanoate => isoleucine (M00019)
- Serine biosynthesis, glycerate-3P => serine (M00020)
- Cysteine biosynthesis, serine => cysteine (M00021)
- Shikimate pathway, phosphoenolpyruvate + erythrose-4P => chorismate (M00022)
- Tryptophan biosynthesis, chorismate => tryptophan (M00023)
- Phenylalanine biosynthesis, chorismate => phenylpyruvate => phenylalanine (M00024)
- Histidine biosynthesis, PRPP => histidine (M00026)
- Ornithine biosynthesis, glutamate => ornithine (M00028)
- Tyrosine biosynthesis, chorismate => arogenate => tyrosine (M00040)
- Citrate cycle, first carbon oxidation, oxaloacetate => 2-oxoglutarate (M00010)
- Glycolysis, core module involving three-carbon compounds (M00002)
- PRPP biosynthesis, ribose-5P => PRPP (M00005)
- Pentose phosphate pathway, non-oxidative phase, fructose-6P => ribose-5P (M00007)
- Proline biosynthesis, glutamate => proline (M00015)
- Lysine biosynthesis, succinyl-DAP pathway, aspartate => lysine (M00016)
- Threonine biosynthesis, aspartate => homoserine => threonine (M00018)
- Isoleucine biosynthesis, threonine => 2-oxobutanoate => isoleucine (M00570)
- Leucine biosynthesis, 2-oxoisovalerate => 2-oxoisocaproate (M00432)
- Arginine biosynthesis, ornithine => arginine (M00844)
